One subsystem of Chryseobacterium_0 (cgj-tang/MAMBO_MCMC_run), a genome-scale metabolic model of an organism or community that the file does not name: 3 reactions and 3 genes.
The model file names no subsystems; reactions are grouped by the subsystem or pathway that their identifiers have in BiGG, VMH, KEGG or MetaCyc, so a group may be only a fragment of its pathway.

1. Succinyl-CoA:3-oxo-acid CoA-transferase, EC 2.8.3.5
   Succinyl-CoA + Acetoacetate <=> Succinate + Acetoacetyl-CoA  (cytosol_0)
   Genes: kb|g.1984.peg.2978

2. (S)-3-Hydroxy-3-methylglutaryl-CoA acetoacetyl-CoA-lyase, EC 2.3.3.10, 4.1.3.5
   H2O + Acetyl-CoA + Acetoacetyl-CoA => CoA + H+ + HMG-CoA  (cytosol_0)
   Genes: kb|g.1984.peg.1261

3. (S)-3-Hydroxy-3-methylglutaryl-CoA acetoacetate-lyase, EC 4.1.3.4
   HMG-CoA <=> Acetyl-CoA + Acetoacetate  (cytosol_0)
   Genes: kb|g.1984.peg.3112

Genes: kb|g.1984.peg.2978, kb|g.1984.peg.3112, kb|g.1984.peg.1261

Subsystem: Synthesis and degradation of ketone bodies